AGORA2 Streptococcus mitis 13 39: Pyrimidine catabolism
Organism: Streptococcus mitis 13 39
11 reactions and 16 genes.

reaction | equation | compartment | EC | gene rule | PMID
2DOHMC5DPT: ATP:2-deoxy-5-hydroxymethylcytidine-5-diphosphate phosphotransferase | 2-Deoxy-5-hydroxymethylcytidine-5-diphosphate + ATP <-> 2-Deoxy-5-hydroxymethylcytidine-5-triphosphate + ADP | cytosol | - | WP_004262107.1 | -
DCMPDAi: dCMP deaminase irreversible | dCMP + Water + proton -> dUMP + Ammonium | cytosol | - | WP_000136973.1 or D065_RS17195 | -
DCTPAH: dCTP aminohydrolase (dUMP-forming) | dCTP + 2 Water -> dUMP + Ammonium + Diphosphate | cytosol | - | WP_004263143.1 | -
DCYTD: Deoxycytidine Deaminase | Deoxycytidine + Water + proton -> Deoxyuridine + Ammonium | cytosol | 3.5.4.5 | WP_004263143.1 or D065_RS18005 | -
DHORDnad: NAD dependent dihydoorotic acid dehydrogenase | (S)-dihydroorotate + Nicotinamide adenine dinucleotide -> proton + Nicotinamide adenine dinucleotide - reduced + Orotate | cytosol | - | 1239793.3.21_10.peg or 1239793.3.22_11.peg | -
DUTPDP: DUTP Diphosphatase | dUTP + Water -> dUMP + proton + Diphosphate | cytosol | 3.6.1.-, 3.6.1.23, 3.6.1.9 | (KK076_RS00135 [WP_000701987.1] or D065_RS21515) or (WP_000280775.1 or D065_RS18335) | -
r0236: 5, 6-Dihydrouracil:NAD+ Oxidoreductase | 5,6-dihydrouracil + Nicotinamide adenine dinucleotide -> proton + Nicotinamide adenine dinucleotide - reduced + uracil | cytosol | 1.3.1.1 | WP_004259777.1 or D065_RS13545 | -
PYNP2r: Pyrimidine-Nucleoside Phosphorylase (Uracil) | hydrogenphosphate + Uridine <-> alpha-D-Ribose 1-phosphate + uracil | cytosol | 2.4.2.2, 2.4.2.3 | (WP_004261519.1 or D065_RS17035) or D065_RS20745 | -
PYNP1r: pyrimidine nucleoside phosphorylase cytosine | cytosine + alpha-D-Ribose 1-phosphate <-> Cytidine + hydrogenphosphate | cytosol | 2.4.2.2 | D065_RS17035 or WP_004261519.1 | -
CYTD: Cytidine Deaminase | Cytidine + Water + proton -> Ammonium + Uridine | cytosol | 3.5.4.5 | WP_004263143.1 or D065_RS18005 | -
r0330: 5, 6-Dihydrothymine:NAD+ Oxidoreductase | proton + Nicotinamide adenine dinucleotide - reduced + Thymine -> 5,6-dihydrothymine + Nicotinamide adenine dinucleotide | cytosol | 1.3.1.1 | WP_004259777.1 or D065_RS13545 | -